Skeletal Muscle ['T1(81446)'] (ACabbia/tissueModels-distance), a genome-scale metabolic model of an organism or community that the file does not name: subsystems with one or two reactions
The model file names no subsystems; reactions are grouped by the subsystem or pathway that their identifiers have in BiGG, VMH, KEGG or MetaCyc, so a group may be only a fragment of its pathway.

1. acetyl-CoA C-acetyltransferase, EC 2.3.1.9
   2 acetyl-CoA(4-) <=> acetoacetyl-CoA(4-) + coenzyme A(4-)  (cytoplasm)
   Genes: HGNC:94
2. acetyl-CoA carboxylase, EC 6.4.1.2
   acetyl-CoA(4-) + ATP(4-) + hydrogencarbonate => ADP(3-) + H+ + malonyl-CoA(5-) + phosphate  (cytoplasm)
   Genes: HGNC:84 or HGNC:84 or (HGNC:84 and HGNC:85) or (HGNC:84 and HGNC:85) or HGNC:84 or (HGNC:85 and HGNC:84) or (HGNC:84 and HGNC:85) or HGNC:84 or (HGNC:84 and HGNC:85) or HGNC:84
Subsystem: Membrane Lipid Metabolism

1. N-acetylglucosamine kinase, EC 2.7.1.59
   aldehydo-N-acetyl-D-glucosamine + ATP(4-) => N-acetyl-D-glucosamine 6-phosphate(2-) + ADP(3-) + H+  (cytoplasm)
   Genes: HGNC:17174
Subsystem: Murein Recycling

1. phosphoacetylglucosamine mutase, EC 5.4.2.3
   N-acetyl-D-glucosamine 6-phosphate(2-) <=> 2-acetamido-2-deoxy-D-glucopyranose 1-phosphate  (cytoplasm)
   Genes: HGNC:8907
2. UDP-N-acetylglucosamine 4-epimerase, EC 5.1.3.2, 5.1.3.7
   UDP-N-acetyl-alpha-D-glucosamine(2-) <=> UDP-N-acetyl-D-galactosamine(2-)  (cytoplasm)
   Genes: HGNC:4116
Subsystem: Aminosugars metabolism

1. acid phosphatase (FMN)
   FMN(3-) + H2O => phosphate + riboflavin  (cytoplasm)
   Genes: HGNC:122 or HGNC:124 or HGNC:125 or HGNC:29609
Subsystem: Vitamin B2 metabolism

1. Heme oxygenase 1, EC 1.14.99.3
   5 H+ + 3 NADPH(4-) + 3 dioxygen + ferroheme b => biliverdin(2-) + carbon monoxide + iron(2+) + 3 H2O + 3 NADP(3-)  (cytoplasm)
   Genes: HGNC:5013 or HGNC:5014
2. Nad(p)h biliverdin reductase, EC 1.3.1.24
   biliverdin(2-) + H+ + NADPH(4-) => bilirubin(2-) + NADP(3-)  (cytoplasm)
   Genes: HGNC:1062 or HGNC:1063
Subsystem: Heme Degradation

1. CTP synthase (NH3), EC 6.3.4.2
   ATP(4-) + ammonium + UTP(4-) => ADP(3-) + CTP(4-) + 2 H+ + phosphate  (cytoplasm)
   Genes: HGNC:2519 or HGNC:2520
Subsystem: Nucleotide Metabolism

1. cysteine oxidase, EC 1.13.11.20
   L-cysteine + dioxygen => 3-sulfino-L-alanine(1-) + 2 H+  (cytoplasm)
   Genes: HGNC:1795
2. taurine transport (sodium symport) (cytosol to peroxisome)
   sodium(1+) [cytoplasm] + taurine [cytoplasm] <=> sodium(1+) [peroxisome] + taurine [peroxisome]
   Genes: HGNC:11052
Subsystem: Taurine and hypotaurine metabolism

1. dehydroascorbate reductase
   dehydroascorbide(1-) + H+ + NADPH(4-) => L-ascorbate + NADP(3-)  (cytoplasm)
   Genes: HGNC:16065 or HGNC:4330 or HGNC:13312
2. Glutathione dehydrogenase (dehydroascorbate reductase), EC 1.8.5.1
   dehydroascorbide(1-) + 2 glutathionate(1-) => L-ascorbate + glutathione disulfide(2-)  (cytoplasm)
   Genes: HGNC:4330 or HGNC:16065 or HGNC:16065
Subsystem: Ascorbate and aldarate metabolism

1. Tetrahydrobiopterin-4a-carbinolamine dehydratase
   4a-hydroxytetrahydrobiopterin => 6,7-dihydrobiopterin + H2O  (cytoplasm)
   Genes: HGNC:8646
2. 6,7-dihydropteridine reductase, EC 1.5.1.34
   6,7-dihydrobiopterin + H+ + NADH(2-) => NAD(1-) + 5,6,7,8-tetrahydrobiopterin  (cytoplasm)
   Genes: HGNC:9752
Subsystem: Tetrahydrobiopterin

1. decaprenyl synthase, EC 2.5.1.91
   2-trans,6-trans-farnesyl diphosphate(3-) + 7 isopentenyl diphosphate(3-) => all trans Decaprenyl diphosphate + 7 diphosphate(3-)  (cytoplasm)
Subsystem: Polyprenyl Metabolism

1. formate dehydrogenase, EC 1.2.1.2
   formate + NAD(1-) => CO2 + NADH(2-)  (cytoplasm)
   Genes: HGNC:3978
Subsystem: Methane metabolism

1. L-glutamate 5-semialdehyde dehydratase, reversible, mitochondrial
   L-glutamic 5-semialdehyde => 1-pyrroline-5-carboxylate + H2O + H+  (mitochondrion)
Subsystem: Proline Metabolism

1. Glycolate dehydrogenase (NADP), EC 1.1.1.79
   glyoxylate + H+ + NADPH(4-) => glycolate + NADP(3-)  (cytoplasm)
   Genes: HGNC:4570
Subsystem: Glyoxylate Metabolism

1. carboxylic acid dissociation
   CO2 + H2O <=> H+ + hydrogencarbonate  (cytoplasm)
   Genes: HGNC:1368 or HGNC:1371 or HGNC:1372 or HGNC:1373 or HGNC:1374 or HGNC:1375 or HGNC:1380 or HGNC:1381 or HGNC:1383 or HGNC:14914
Subsystem: Nitrogen metabolism

1. Itaconate--CoA ligase (GDP-forming), mitochondrial, EC 6.2.1.4
   coenzyme A(4-) + GTP(4-) + itaconate(2-) <=> GDP(3-) + itaconyl-CoA(5-) + phosphate  (mitochondrion)
   Genes: HGNC:11449 and HGNC:11450
2. Itaconate--CoA ligase (ADP-forming), mitochondrial, EC 6.2.1.5
   ATP(4-) + coenzyme A(4-) + itaconate(2-) <=> ADP(3-) + itaconyl-CoA(5-) + phosphate  (mitochondrion)
   Genes: HGNC:11448 and HGNC:11449
Subsystem: C5-Branched dibasic acid metabolism

1. malic enzyme (NADP), EC 1.1.1.40
   (S)-malate(2-) + NADP(3-) => CO2 + NADPH(4-) + pyruvate  (cytoplasm)
   Genes: HGNC:6983
2. inorganic diphosphatase, EC 3.6.1.1
   H2O + diphosphate(3-) => H+ + 2 phosphate  (cytoplasm)
   Genes: HGNC:30042 or HGNC:9226
Subsystem: Anaplerotic Reactions

1. methionine synthase, EC 2.1.1.13
   5-methyltetrahydrofolate(2-) + L-homocysteine => H+ + L-methionine + (6S)-5,6,7,8-tetrahydrofolate(2-)  (cytoplasm)
   Genes: HGNC:7468
2. methionine adenosyltransferase, EC 2.5.1.6
   ATP(4-) + H2O + L-methionine => S-adenosyl-L-methionine + phosphate + diphosphate(3-)  (cytoplasm)
   Genes: HGNC:6903 or (HGNC:6904 and HGNC:6905)
Subsystem: Methionine Metabolism

1. L-Phenylalanine,tetrahydrobiopterin:oxygen oxidoreductase (4-hydroxylating)
   dioxygen + L-phenylalanine + 5,6,7,8-tetrahydrobiopterin => 4a-hydroxytetrahydrobiopterin + L-tyrosine  (cytoplasm)
   Genes: HGNC:8582
Subsystem: Tyr, Phe, Trp Biosynthesis

1. phosphopantothenate-cysteine ligase, EC 6.3.2, 6.3.2.5
   (R)-4'-phosphonatopantothenate(3-) + ATP(4-) + L-cysteine => N-[(R)-4-phosphonatopantothenoyl]-L-cysteinate(3-) + AMP(2-) + H+ + diphosphate(3-)  (cytoplasm)
   Genes: HGNC:25686
Subsystem: CoA Biosynthesis

1. Peroxidase (multiple substrates), EC 1.11.1.21, 1.11.1.6, 1.11.1.7
   hydrogen peroxide + methanol => formaldehyde + 2 H2O  (cytoplasm)
   Genes: HGNC:16753 or HGNC:3423
Subsystem: Redox Metabolism

1. Previtamin D3 formation
   cholesta-5,7-dien-3beta-ol <=> Previtamin D3  (cytoplasm)
2. Vitamin D3 formation
   Previtamin D3 <=> calciol  (cytoplasm)
Subsystem: Vitamin D

1. RE2240, EC 1.14.13.126
   calcidiol + H+ + NADPH(4-) + dioxygen => (24R)-24,25-dihydroxycalciol + H2O + NADP(3-)  (cytoplasm)
2. 1-alpha hydroxylation of 25-hydroxy vitamin D
   calcidiol + H+ + NADPH(4-) + dioxygen => calcitriol + H2O + NADP(3-)  (cytoplasm)
   Genes: HGNC:2606
Subsystem: VITAMIN D METABOLISM

1. RE3258
   vernolic acid + H2O <=> 12,13-hydroxyoctadec-9(Z)-enoate  (endoplasmic reticulum)
   Genes: HGNC:3401
2. RE3259, EC 3.3.2.-
   9(10)-EpOME + H2O <=> 9,10-hydroxyoctadec-12(Z)-enoate  (endoplasmic reticulum)
   Genes: HGNC:3401
Subsystem: LINOLEATE METABOLISM

1. hydrolysis of Leucylleucine in the small intestine for cellular uptake, EC 3.4.13
   H2O + Leucylleucine <=> 2 L-leucine  (cytoplasm)
   Genes: HGNC:18449
Subsystem: Alternate Carbon and Nitrogen source, Dipeptide Metabolism

1. ferroxidase, EC 1.16.3.1
   4 iron(2+) + 4 H+ + dioxygen => 4 iron(3+) + 2 H2O  (cytoplasm)
   Genes: HGNC:4866
Subsystem: Porphyrin and chlorophyll metabolism

1. Phosphate transporter, peroxisome
   phosphate [cytoplasm] <=> phosphate [peroxisome]
Subsystem: Transport, Glycosomal

1. pyruvate peroxisomal transport via proton symport
   H+ [cytoplasm] + pyruvate [cytoplasm] <=> H+ [peroxisome] + pyruvate [peroxisome]
   Genes: HGNC:10922 or HGNC:10928
Subsystem: D-Alanine metabolism